AGORA2 Helicobacter pylori HP250AFii: Vitamin B2 metabolism
Organism: Helicobacter pylori HP250AFii
12 reactions and 11 genes.
Reactions are grouped by the subsystem they have in other AGORA2 strains.

1. 3,4-Dihydroxy-2-butanone-4-phosphate synthase, EC 4.1.99.12
   D-ribulose 5-phosphate(2-) → 3,4-dihydroxy-2-butanone 4-phosphate + Formate + H+  (cytoplasm)
   Genes: 1159066.3.1416_6.peg

2. riboflavin synthase, EC 2.5.1.9
   4-(1-D-Ribitylamino)-5-aminouracil + 3,4-dihydroxy-2-butanone 4-phosphate → 6,7-Dimethyl-8-(1-D-ribityl)lumazine + 2 H2O + phosphate  (cytoplasm)
   Genes: 1159066.3.600_8.peg

3. riboflavin synthase, EC 2.5.1.9
   2 6,7-Dimethyl-8-(1-D-ribityl)lumazine → 4-(1-D-Ribitylamino)-5-aminouracil + Riboflavin  (cytoplasm)
   Genes: 1159066.3.620_10.peg

4. Riboflavin Kinase, EC 2.7.1.26
   ATP + Riboflavin → ADP + FMN + H+  (cytoplasm)
   Genes: 1159066.3.820_17_19.peg

5. FMN Adenylyltransferase, EC 2.7.7.2
   ATP + FMN + H+ → FAD + Diphosphate  (cytoplasm)
   Genes: 1159066.3.820_17_19.peg

6. diaminohydroxyphosphoribosylaminopryrimidine deaminase (25drapp), EC 3.5.4.26
   2,5-Diamino-6-(ribosylamino)-4-(3H)-pyrimidinone 5-phosphate + H2O + H+ → 5-Amino-6-(5-phosphoribosylamino)uracil + Ammonium  (cytoplasm)
   Genes: 1159066.3.284_2_5.peg

7. 5-amino-6-(5-phosphoribosylamino)uracil reductase, EC 1.1.1.193
   5-Amino-6-(5-phosphoribosylamino)uracil + H+ + NADPH → 5-Amino-6-(5-phosphoribitylamino)uracil + NADP+  (cytoplasm)
   Genes: 1159066.3.284_2_5.peg

8. Ferroxidase, EC 1.16.3.1
   4 Fe2+ + 4 H+ + O2 → 4 Fe3+ + 2 H2O  (cytoplasm)
   Genes: HMPREF1438_RS00155

9. GTP cyclohydrolase II, EC 3.5.4.25
   GTP + 3 H2O → 2,5-Diamino-6-hydroxy-4-(5-phosphoribosylamino)-pyrimidine + Formate + 2 H+ + Diphosphate  (cytoplasm)
   Genes: 1159066.3."1413.peg or 1159066.3.1416_6".peg

10. diaminohydroxyphosphoribosylaminopyrimidine deaminase, EC 3.5.4.26
   2,5-Diamino-6-hydroxy-4-(5-phosphoribosylamino)-pyrimidine + H2O + H+ → 5-Amino-6-(5-phosphoribosylamino)uracil + Ammonium  (cytoplasm)
   Genes: HMPREF1438_RS05595 and HMPREF1438_RS05595

11. GTP diphosphokinase, EC 2.7.6.5
   ATP + GTP → AMP + Guanosine 3-diphosphate 5-triphosphate + H+  (cytoplasm)
   Genes: HMPREF1438_RS03850

12. 5-Nucleotidase (dTMP), EC 3.1.3.35, 3.1.3.5, 3.1.3.89
   H2O + NMN → phosphate + N-Ribosylnicotinamide  (cytoplasm)
   Genes: WP_001950188.1

Genes: 1159066.3.284_2_5.peg, 1159066.3.1416_6.peg, HMPREF1438_RS05595, HMPREF1438_RS00155, 1159066.3.820_17_19.peg, 1159066.3."1413.peg, 1159066.3.1416_6".peg, HMPREF1438_RS03850, WP_001950188.1, 1159066.3.600_8.peg, 1159066.3.620_10.peg